Valine, leucine, and isoleucine metabolism in Roseomonas mucosa ATCC BAA-692
Subsystem of AGORA 1.03 Roseomonas mucosa ATCC BAA-692, a genome-scale metabolic model of Roseomonas mucosa ATCC BAA-692. It holds 34 reactions and 40 genes.

1. (R)-2,3-Dihydroxy-3-methylpentanoate:NADP+ oxidoreductase
   (R)-2,3-Dihydroxy-3-methylpentanoate + NADP+ ⇌ (R)-3-Hydroxy-3-methyl-2-oxopentanoate + H+ + NADPH  (cytosol)
   Genes: g.242544.CDS.1348 or g.242544.CDS.1348

2. (S)-2-Aceto-2-hydroxybutanoate isomerase
   (S)-2-Aceto-2-hydroxybutanoate ⇌ (R)-3-Hydroxy-3-methyl-2-oxopentanoate  (cytosol)
   Genes: g.242544.CDS.1348 or g.242544.CDS.1348

3. 3-hydroxyisobutyryl-CoA hydrolase, EC 3.1.2.4
   (S)-3-Hydroxyisobutyryl-CoA + H2O → 3-hydroxy-2-methylpropanoate + CoA + H+  (cytosol)
   Genes: g.242544.CDS.1902 or g.242544.CDS.1902

4. 3 hydroxyisobutyrate dehydrogenase
   3-hydroxy-2-methylpropanoate + NAD+ → 2-methyl-3-oxopropanoate + H+ + NADH  (cytosol)
   Genes: g.242544.CDS.3207 or g.242544.CDS.2226 or g.242544.CDS.3233

5. methylmalonate-semialdehyde dehydrogenase, EC 1.2.1.27
   2-methyl-3-oxopropanoate + CoA + NAD+ → CO2 + NADH + Propanoyl-CoA  (cytosol)
   Genes: g.242544.CDS.4378

6. dihydroxy-acid dehydratase (2,3-dihydroxy-3-methylbutanoate), EC 4.2.1.9
   (R)-2,3-Dihydroxy-3-methylbutanoate → 3-methyl-2-oxobutanoate + H2O  (cytosol)
   Genes: g.242544.CDS.2934 or g.242544.CDS.1055 or g.242544.CDS.3829

7. 3-methyl-2-oxobutanoate synthase
   3-Carboxy-3-hydroxy-4-methylpentanoate + CoA + H+ ⇌ 3-methyl-2-oxobutanoate + Acetyl-CoA + H2O  (cytosol)
   Genes: g.242544.CDS.723

8. 2-oxoisovalerate dehydrogenase (acylating; 3-methyl-2-oxobutanoate), EC 1.2.1.25
   3-methyl-2-oxobutanoate + CoA + NAD+ → CO2 + isobutyryl-CoA(4-) + NADH  (cytosol)

9. acyl-CoA dehydrogenase (Isobutiryl-CoA), EC 1.3.99.2
   2 isobutyryl-CoA(4-) + O2 → 2 2-Methylprop-2-enoyl-CoA + 2 H2O  (cytosol)
   Genes: g.242544.CDS.3024 or g.242544.CDS.158

10. Valine Transaminase, EC 2.6.1.42, 2.6.1.6
   2-Oxoglutarate + L-valine ⇌ 3-methyl-2-oxobutanoate + L-glutamate(1-)  (cytosol)
   Genes: g.242544.CDS.85 or g.242544.CDS.406 or g.242544.CDS.879

11. Valine-pyruvate aminotransferase, reversible, EC 2.6.1.66
   pyruvate + L-valine ⇌ 3-methyl-2-oxobutanoate + L-alanine  (cytosol)
   Genes: g.242544.CDS.3683

12. Isoleucine Transaminase, EC 2.6.1.42
   2-Oxoglutarate + L-isoleucine ⇌ 3-methyl-2-oxopentanoate + L-glutamate(1-)  (cytosol)
   Genes: g.242544.CDS.879 or g.242544.CDS.406 or g.242544.CDS.85

13. 2-oxoisovalerate dehydrogenase (acylating; 3-methyl-2-oxopentanoate), EC 1.2.1, 1.2.1.25
   3-methyl-2-oxopentanoate + CoA + NAD+ → 2-methylbutanoyl-CoA(4-) + CO2 + NADH  (cytosol)
   Genes: unknown gene

14. (S)-2-methylbutanoyl-CoA:oxygen 2,3-oxidoreductase, EC 1.3.99.2
   2 2-methylbutanoyl-CoA(4-) + O2 → 2 2-methylcrotonoyl-CoA(4-) + 2 H2O  (cytosol)
   Genes: g.242544.CDS.3024 or g.242544.CDS.158

15. Leucine Transaminase, EC 2.6.1.42, 2.6.1.6, 2.6.1.67
   2-Oxoglutarate + L-leucine ⇌ 4-methyl-2-oxopentanoate + L-glutamate(1-)  (cytosol)
   Genes: g.242544.CDS.879 or g.242544.CDS.406 or g.242544.CDS.85

16. 2-oxoisovalerate dehydrogenase (acylating; 4-methyl-2-oxopentaoate), EC 1.2.1, 1.2.1.25
   4-methyl-2-oxopentanoate + CoA + NAD+ ⇌ CO2 + Isovaleryl-CoA + NADH  (cytosol)

17. 3-Methylbutanoyl-CoA:(acceptor) 2,3-oxidoreductase
   FAD + Isovaleryl-CoA ⇌ 3-methylbut-2-enoyl-CoA(4-) + FADH2  (cytosol)
   Genes: g.242544.CDS.2793

18. Methylcrotonyl-CoA carboxylase
   3-methylbut-2-enoyl-CoA(4-) + ATP + Bicarbonate ⇌ trans-3-methylglutaconyl-CoA(5-) + ADP + H+ + phosphate  (cytosol)
   Genes: g.242544.CDS.2788 or (g.242544.CDS.2495 and unknown gene)

19. (S)-3-Hydroxy-3-methylglutaryl-CoA hydro-lyase
   Hydroxymethylglutaryl-CoA ⇌ trans-3-methylglutaconyl-CoA(5-) + H2O  (cytosol)
   Genes: g.242544.CDS.2935 or g.242544.CDS.2935

20. Dihydroxy-acid dehydratase (2,3-dihydroxy-3-methylpentanoate), EC 4.2.1.9
   (R)-2,3-Dihydroxy-3-methylpentanoate → 3-methyl-2-oxopentanoate + H2O  (cytosol)
   Genes: g.242544.CDS.3829 or g.242544.CDS.1055 or g.242544.CDS.2934

21. 3-isopropylmalate dehydrogenase (EC 1.1.1.85)
   3-Carboxy-2-hydroxy-4-methylpentanoate + NAD+ ⇌ 3-Carboxy-4-methyl-2-oxopentanoate + H+ + NADH  (cytosol)
   Genes: g.242544.CDS.3999 or g.242544.CDS.3999

22. 2-Oxo-4-methyl-3-carboxypentanoate decarboxylation, EC 1.1.1.85
   3-Carboxy-4-methyl-2-oxopentanoate + H+ → 4-methyl-2-oxopentanoate + CO2  (cytosol)
   Genes: g.242544.CDS.3999

23. 3-isopropylmalate dehydratase, EC 4.2.1.33
   3-Carboxy-2-hydroxy-4-methylpentanoate ⇌ 2-Isopropylmaleate + H2O  (cytosol)
   Genes: g.242544.CDS.4316 or (g.242544.CDS.4465 or g.242544.CDS.3320) or (g.242544.CDS.4316 and (g.242544.CDS.4465 or g.242544.CDS.3320))

24. 2-isopropylmalate hydratase, EC 4.2.1.33
   2-Isopropylmaleate + H2O ⇌ 3-Carboxy-3-hydroxy-4-methylpentanoate  (cytosol)
   Genes: g.242544.CDS.4316 or (g.242544.CDS.3320 or g.242544.CDS.4465) or ((g.242544.CDS.4465 or g.242544.CDS.3320) and g.242544.CDS.4316)

25. ketol-acid reductoisomerase (2,3-dihydroxy-3-methylbutanoate), EC 1.1.1.383, 1.1.1.86
   (R)-2,3-Dihydroxy-3-methylbutanoate + NADP+ ⇌ (S)-2-Acetolactate + H+ + NADPH  (cytosol)
   Genes: g.242544.CDS.1348 or g.242544.CDS.1348

26. 2-Acetolactate pyruvate-lyase (carboxylating), EC 2.2.1.6
   (S)-2-Acetolactate + Thiamine diphosphate ⇌ Hydroxy ethyl Thiamin diphosphate + pyruvate  (cytosol)
   Genes: (g.242544.CDS.1286 or g.242544.CDS.4129 or g.242544.CDS.1364 or g.242544.CDS.3444 or g.242544.CDS.2719 or g.242544.CDS.2785) and g.242544.CDS.1420

27. (S)-2-Aceto-2-hydroxybutanoate pyruvate-lyase (carboxylating)
   2-Oxobutanoate + Hydroxy ethyl Thiamin diphosphate ⇌ (S)-2-Aceto-2-hydroxybutanoate + Thiamine diphosphate  (cytosol)
   Genes: g.242544.CDS.1420 and (g.242544.CDS.2785 or g.242544.CDS.2719 or g.242544.CDS.3444 or g.242544.CDS.1364 or g.242544.CDS.4129 or g.242544.CDS.1286)

28. pyruvatethiamin diphosphate acetaldehydetransferase
   H+ + pyruvate + Thiamine diphosphate → CO2 + Hydroxy ethyl Thiamin diphosphate  (cytosol)
   Genes: (g.242544.CDS.1420 and (g.242544.CDS.2719 or g.242544.CDS.2785 or g.242544.CDS.4129 or g.242544.CDS.1286 or g.242544.CDS.3444 or g.242544.CDS.1364)) or g.242544.CDS.3868 or (g.242544.CDS.1151 and g.242544.CDS.1676)

29. Lipoamide synthase
   S-Acetyldihydrolipoamide + Thiamine diphosphate → Hydroxy ethyl Thiamin diphosphate + lipoamide  (cytosol)
   Genes: g.242544.CDS.3868 or (g.242544.CDS.1151 and g.242544.CDS.1676)

30. (S)-2-Acetolactate isomerase
   (S)-2-Acetolactate ⇌ 2-Oxo-3-hydroxyisovalerate  (cytosol)
   Genes: g.242544.CDS.1348

31. ketol-acid reductoisomerase (2,3-dihydroxy-3-methylbutanoate)
   (R)-2,3-Dihydroxy-3-methylbutanoate + NADP+ ⇌ 2-Oxo-3-hydroxyisovalerate + H+ + NADPH  (cytosol)
   Genes: g.242544.CDS.1348 or g.242544.CDS.1348

32. 2-Methylacetyl-CoA thiolase, EC 2.3.1.16, 2.3.1.9
   2-methylacetoacetyl-CoA(4-) + CoA → Acetyl-CoA + Propanoyl-CoA  (cytosol)
   Genes: g.242544.CDS.3493 or g.242544.CDS.3578 or g.242544.CDS.2149 or g.242544.CDS.237

33. methylmalonate-semialdehyde dehydrogenase (malonic semialdehyde), EC 1.2.1, 1.2.1.18, 1.2.1.27
   CoA + 3-oxopropanoate + NAD+ → Acetyl-CoA + CO2 + NADH  (cytosol)
   Genes: g.242544.CDS.4378

34. 3-oxoacid CoA-transferase (Succinyl-CoA: acetoacetate), EC 2.8.3.5
   acetoacetate + Succinyl-CoA → Acetoacetyl-CoA + Succinate  (cytosol)
   Genes: g.242544.CDS.3256 or g.242544.CDS.3142

Genes: g.242544.CDS.1348, g.242544.CDS.1902, g.242544.CDS.723, g.242544.CDS.1420, g.242544.CDS.2785, g.242544.CDS.2719, g.242544.CDS.3444, g.242544.CDS.1364, g.242544.CDS.4129, g.242544.CDS.1286, g.242544.CDS.3868, g.242544.CDS.1151, g.242544.CDS.1676, g.242544.CDS.3024, g.242544.CDS.158, g.242544.CDS.2793, g.242544.CDS.2934, g.242544.CDS.1055, g.242544.CDS.3829, g.242544.CDS.3207, g.242544.CDS.2226, g.242544.CDS.3233, g.242544.CDS.879, g.242544.CDS.406, g.242544.CDS.85, g.242544.CDS.3999, g.242544.CDS.4316, g.242544.CDS.4465, g.242544.CDS.3320, g.242544.CDS.3493, g.242544.CDS.3578, g.242544.CDS.2149, g.242544.CDS.237, g.242544.CDS.2788, g.242544.CDS.2495, g.242544.CDS.2935, g.242544.CDS.4378, g.242544.CDS.3256, g.242544.CDS.3142, g.242544.CDS.3683